SRR9222246.asm1 (Gibbons-Lab/2021_microbiome_course_data), a genome-scale metabolic model of an organism or community that the file does not name: subsystems with one or two reactions
The model file names no subsystems; reactions are grouped by the subsystem or pathway that their identifiers have in BiGG, VMH, KEGG or MetaCyc, so a group may be only a fragment of its pathway.

- 3-Hydroxypropanal + H+ + NADH <-> 1,3-Propanediol + NAD+ in the cytosol. 1,3-propanediol dehydrogenase (EC 1.1.1.202), encoded by k141_88_12.
- ATP + Phosphate + Pyruvate -> AMP + H+ + Phosphoenolpyruvate + Diphosphate in the cytosol. Pyruvate,phosphate dikinase. (EC 2.7.9.1), encoded by k141_171_53.
Subsystem: Central Metabolism

- 2-Dehydropantoate <-> 3-Methyl-2-oxobutanoate + Formaldehyde in the cytosol. 2-dehydropantoate formaldehyde-lyase (3-methyl-2-oxobutanoate-forming) (EC 2.1.2.11, 4.1.2.12), no gene assigned.
- H+ + N-Pantothenoylcysteine <-> CO2 + Pantetheine in the cytosol. PNCDC_1, no gene assigned.
Subsystem: Pantothenate and CoA biosynthesis

- 4-Aminobutanal + H2O + NADP+ <-> 4-Aminobutanoate + 2 H+ + NADPH in the cytosol. 4-Aminobutyraldehyde:NAD+ oxidoreductase (EC 1.2.1.3), encoded by k141_171_52.
Subsystem: Urea cycle and metabolism of amino groups

- N-Acetyl-D-glucosamine 6-phosphate <-> N-Acetyl-D-glucosamine 1-phosphate in the cytosol. Phosphoacetylglucosamine mutase (EC 5.4.2.3), encoded by k141_171_38.
Subsystem: Aminosugars metabolism

- 2 2-Methylbutanoyl-CoA + O2 -> 2 Trans-2-Methylbut-2-enoyl-CoA + 2 H2O in the cytosol. Acyl CoA dehydrogenase  2 methylbutnoyl CoA (EC 1.3.99.2), no gene assigned.
- Acetyl-CoA + 17 H+ + 6 Malonyl CoA + 12 NADPH -> 6 CO2 + 7 CoA + 5 H2O + 12 NADP+ + Tetradecanoate (n-C14:0) in the cytosol. B-ketoacyl synthetase (n-C14:0) (EC 2.3.1.41), encoded by (k141_139_11 and k141_139_14 and k141_139_15 and k141_139_16) or (k141_139_11 and k141_139_14 and k141_139_15 and k141_139_16 and k141_139_18).
Subsystem: Lipids

- NAD+ + Octanoyl-CoA (n-C8:0CoA) <-> H+ + NADH + Trans-Oct-2-enoyl-CoA in the cytosol. Acyl-CoA dehydrogenase (octanoyl-CoA) (EC 1.3.99.3), no gene assigned.
- ATP + CoA + Tetradecanoate (n-C14:0) -> AMP + Diphosphate + Tetradecanoyl-CoA (n-C14:0CoA) in the cytosol. Fatty acid  CoA ligase  tetradecanoate, encoded by k141_18_28.
Subsystem: Fatty Acid Degradation

- FMN C17H19N4O9P + H2O -> Phosphate + Riboflavin C17H20N4O6 in the cytosol. Acid phosphatase (FMN) (EC 3.1.3.102, 3.1.3.2), encoded by k141_139_171 or k141_15_34 or k141_18_231.
Subsystem: Riboflavin metabolism

- O-Acetyl-L-serine + Selenide -> Acetate + Selenocysteine in the cytosol. O3-Acetyl-L-serine acetate-lyase (adding hydrogen sulfide), cytosol (EC 2.5.1.47), encoded by k141_141_211.
- NADPH + Selenocysteine -> L-Alanine + NADP+ + Selenide in the cytosol. Selenocysteine lyase (nadph), encoded by k141_141_39.
Subsystem: Selenoamino acid metabolism

- R Acetoin + CoA + NAD+ -> Acetaldehyde + Acetyl-CoA + H+ + NADH in the cytosol. Acetoin dehydrogenase, encoded by (k141_25_19 and k141_25_20) or (k141_18_210 and k141_25_19 and k141_25_20 and k141_25_21).
Subsystem: Alternate Carbon, Butanediol Metabolism

- Acetyl phosphate + H2O -> Acetate + H+ + Phosphate in the cytosol. Acylphosphatase (2) (EC 3.6.1.7), encoded by k141_141_114.
Subsystem: Pyruvate Met

- Adenosyl cobinamide + H2O <-> Adenosyl-cobyric acid + 1-Aminopropan-2-ol in the cytosol. MNXR85327 (EC 3.5.1.90), encoded by k141_171_19.
Subsystem: Vitamins & Cofactor Biosynthesis

- 5-amino-1-(5-phospho-D-ribosyl)imidazole + H2O -> 4-Amino-5-hydroxymethyl-2-methylpyrimidine + Glycolaldehyde + 0.5 O2 + Phosphate in the cytosol. 4 amino 5 hydroxymethyl 2 methylpyrimidine synthetase, encoded by k141_18_15.
- Fe2+ + Protoporphyrin -> 2 H+ + Protoheme in the cytosol. Heme B synthesis reaction (EC 4.99.1.1), encoded by k141_18_147.
Subsystem: Coenzymes and prosthetic groups

- O Acetyl L homoserine + Hydrogen sulfide -> Acetate + L-Homocysteine + H+ in the cytosol. O-aceytlhomoserine thiol lyase, encoded by k141_18_172.
Subsystem: Amino acid metabolism: Cysteine and Methionine metabolism

- 5-amino-1-(5-phospho-D-ribosyl)imidazole + CO2 <-> 5-amino-1-(5-phospho-D-ribosyl)imidazole-4-carboxylate + H+ in the cytosol. Phosphoribosylaminoimidazole carboxylase (EC 4.1.1.21), encoded by k141_170_19 or k141_170_20 or (k141_170_19 and k141_170_20).
Subsystem: IMP Biosynthesis

- 2-Demethylmenaquinol 8 + S-Adenosyl-L-methionine -> S-Adenosyl-L-homocysteine + 3 H+ + Menaquinone 8 in the cytosol. AMMQLT8_2, no gene assigned.
Subsystem: Ubiquinone and other terpenoid-quinone biosynthesis

- Adenosine 5'-phosphosulfate + Reduced thioredoxin -> AMP + 2 H+ + Sulfite + Oxidized thioredoxin in the cytosol. Adenosine 5'-phosphosulfate reductase; (EC 1.8.4.10), encoded by k141_23_89.
- Methanethiol + 3 H2O + 3 NADP+ <-> 4 H+ + Methanesulfonate + 3 NADPH in the cytosol. Metanesulfonate reductase  NADPH2 (EC 1.8.2.2), no gene assigned.
Subsystem: Sulfur metabolism

- L-Arabinose + H+ + NADPH -> L Arabinitol + NADP+ in the cytosol. Arabinose reductase (EC 1.1.1.2, 1.1.1.21), encoded by k141_158_98.
Subsystem: Pentose and glucuronate interconversions

- Betaine aldehyde + H2O + NADP+ -> Glycine betaine + 2 H+ + NADPH in the cytosol. Betaine-aldehyde dehydrogenase (EC 1.2.1.8), encoded by k141_171_52.
Subsystem: Alternate Carbon and Nitrogen source, Amines and Polyamines Metabolism

- Choline + NAD+ -> Betaine aldehyde + H+ + NADH in the cytosol. Choline dehydrogenase (EC 1.1.1.1), encoded by k141_88_12.
Subsystem: Other Amino Acid Metabolism

- Choline + FAD -> Betaine aldehyde + FADH2 in the cytosol. Choline dehydrogenase  FAD dependent (EC 1.1.99.1), encoded by k141_158_115.
Subsystem: Other function

- 2 H+ [cytosol] + Menaquinol 7 [cytosol] + 0.5 O2 [cytosol] -> H2O [cytosol] + 2 H+ [extracellular space] + Menaquinone 7 [cytosol]. Menaquinol oxidase  71 protons, encoded by k141_23_10.
Subsystem: Membrane bioenergetics

- FAD + H2O + D-Methionine -> 2-keto-4-methylthiobutyrate + FADH2 + Ammonium in the cytosol. D Amino acid dehydrogenase  D met, no gene assigned.
Subsystem: Alternate Carbon and Nitrogen source, D Amino acids Metabolism

- 5,6-dihydrouracil + NADP+ <-> H+ + NADPH + Uracil in the cytosol. Dihydrouracil dehydrogenase (NADP) (EC 1.3.1.2), encoded by k141_18_161.
- N-Carbamoyl-beta-alanine + H2O + 2 H+ -> Beta-Alanine + CO2 + Ammonium in the cytosol. B-ureidopropionase (EC 3.5.1.6), no gene assigned.
Subsystem: Pyrimidine catabolism

- 2,3-diketo-5-methylthio-1-phosphopentane + H2O -> 1,2-Dihydroxy-5-(methylthio)pent-1-en-3-one + Phosphate in the cytosol. Enolase-phosphatase E1 (EC 3.1.3.77), no gene assigned.
Subsystem: Methionine Salvage

- Formate + NAD+ -> CO2 + NADH in the cytosol. Formate dehydrogenase (EC 1.2.1.2), encoded by k141_46_14.
Subsystem: Methane metabolism

- Farnesyl diphosphate + Isopentenyl diphosphate -> Geranylgeranyl diphosphate + Diphosphate in the cytosol. Farnesyltranstransferase (EC 2.5.1.29), encoded by k141_141_66 or k141_84_40.
- Acetoacetyl-CoA + Acetyl-CoA + H2O -> CoA + H+ + Hydroxymethylglutaryl CoA in the cytosol. Hydroxymethylglutaryl CoA synthase (EC 2.3.3.10), encoded by k141_45_21.
Subsystem: Cholesterol metabolism

- Glutaryl-CoA mitochondria <-> Crotonoyl-CoA + CO2 + H+ in the cytosol. GCDH, no gene assigned.
Subsystem: Lysine degradation

- Adenosyl cobinamide + GTP <-> Adenosyl cobinamide phosphate + GDP + H+ in the cytosol. GDOCBIK, no gene assigned.
Subsystem: Vitamin B12 and protoheme metabolism

- 2 Oxoadipate + H+ + Lipoamide -> S-Glutaryldihydrolipoamide + CO2 in the cytosol. 2 Oxoadipatelipoamde 2 oxidoreductase decarboxylating and acceptor succinylating (EC 1.2.4.2), encoded by k141_25_21.
- S-Glutaryldihydrolipoamide + CoA <-> Dihydrolipoamide + Glutaryl-CoA mitochondria in the cytosol. Glutaryl CoAdihydrolipoamide S succinyltransferase (EC 2.3.1.61), encoded by k141_18_211.
Subsystem: Lysine metabolism

- 2 Glyoxylate + H+ -> 2-Hydroxy-3-oxopropanoate + CO2 in the cytosol. Glyoxalate carboligase (EC 4.1.1.47), encoded by k141_18_124.
- ATP + (R)-Glycerate -> 3-Phospho-D-glycerate + ADP + H+ in the cytosol. Glycerate kinase (EC 2.7.1.31), encoded by k141_20_34.
Subsystem: Glyoxylate Metabolism

- Glyoxylate + H+ + NADH + Ammonium -> Glycine + H2O + NAD+ in the cytosol. Gylcine dehydrogenase (deamidating), encoded by k141_174_61.
Subsystem: Photorespiration/Glyoxylate Degredation

- 2 Reduced glutathione + Hydrogen peroxide -> Oxidized glutathione + 2 H2O in the extracellular space. Glutathione peroxidase (EC 1.11.1.9), encoded by k141_158_73.
- 2 Reduced glutathione + Hydrogen peroxide -> Oxidized glutathione + 2 H2O in the cytosol. Glutathione peridoxase (EC 1.11.1.9), encoded by k141_158_73 or k141_49_2.
Subsystem: Glutathione metabolism

- H+ + NADPH <-> Hydrogen + NADP+ in the cytosol. Bidirectional [NiFe] Hydrogenase (EC 1.12.1.3, 1.12.1.5), no gene assigned.
Subsystem: Hydrogen production

- (3S)-3-Hydroxyadipyl-CoA -> Hydrogen + 3-Oxoadipyl-CoA in the cytosol. 3-hydroxyadipyl-CoA dehydrogenase, encoded by k141_139_9.
Subsystem: Phenylacetyl-CoA pathway

- Mercaptopyruvate + Sulfite -> Pyruvate + Thiosulfate in the cytosol. 3-Mercaptopyruvate:Cyanide Sulfurtransferase, no gene assigned.
Subsystem: Sulfite metabolism

- Isocitrate + NAD+ <-> 2-Oxoglutarate + CO2 + NADH in the cytosol. Isocitrate dehydrogenase (NAD) (EC 1.1.1.286, 1.1.1.41), encoded by k141_171_55.
Subsystem: Citrate cycle (TCA cycle)

- (S)-3-Methyl-2-oxopentanoate + L-Glutamate <-> 2-Oxoglutarate + L-Isoleucine in the cytosol. Branched-chain-amino-acid transaminase, encoded by k141_45_35.
Subsystem: Stickland Reaction

- Acetyl-CoA + 20 H+ + 7 Malonyl CoA + 14 NADPH -> 7 CO2 + 8 CoA + 6 H2O + Hexadecanoate (n-C16:0) + 14 NADP+ in the cytosol. B-ketoacyl synthetase (palmitate, n-C16:0) (EC 2.3.1.41, 2.3.1.85), encoded by (k141_139_11 and k141_139_16) or (k141_139_14 and k141_139_15 and k141_139_16) or (k141_139_11 and k141_139_14 and k141_139_15 and k141_139_16 and k141_139_18).
Subsystem: Fatty acid elongation

- ATP + (R)-3-Hydroxybutanoate + 2 L-Lysine + 2 NADP+ + 3.5 O2 + Octanoyl-CoA (n-C8:0CoA) + Salicylate + L-Serine -> ADP + Carboxymycobactin T (R=8 carbon, final carbon is carboxyl group) + CO2 + CoA + 5 H2O + 2 H+ + 2 NADPH + Phosphate in the cytosol. MCBTS3, encoded by k141_18_28.
Subsystem: Membrane Metabolism

- D-Mannitol + NAD+ -> D-Fructose + H+ + NADH in the cytosol. Mannitol dehydrogenase (fructose) (EC 1.1.1.11, 1.1.1.67), encoded by k141_18_132.
- D-Mannitol + NAD+ <-> H+ + D-Mannose + NADH in the cytosol. Mannitol dehydrogenase (EC 1.1.1.255), encoded by k141_18_132.
Subsystem: Mannitol Metabolism

- 2 H+ + 5,10-Methylenetetrahydrofolate + NADPH -> 5-Methyltetrahydrofolate + NADP+ in the cytosol. 5, 10 methylenetetrahydrofolate reductase NADPH (EC 1.5.1.20), encoded by k141_18_36.
Subsystem: Cofactor biosynthesis: Folate biosynthesis

- H+ + Nicotinate + 5-Phospho-alpha-D-ribose 1-diphosphate <-> Nicotinate D-ribonucleotide + Diphosphate in the cytosol. NAPRTase (rev) (EC 2.4.2.11), encoded by k141_141_97.
- L-Aspartate + NAD+ -> 2 H+ + Iminoaspartate + NADH in the cytosol. L-aspartate oxidase (EC 1.4.1.21), no gene assigned.
Subsystem: Nicotinate and nicotinamide metabolism

- H+ + Ammonia <-> Ammonium in the cytosol. Ammomnium proton dissociation, spontaneous (no gene).
Subsystem: Other

- ATP + H2O -> ADP + H+ + Phosphate in the cytosol. Nucleoside-triphosphatase (ATP) (EC 3.6.1.15, 3.6.1.3, 3.6.1.5, 3.6.1.8, 3.6.3.1, 3.6.3.10, 3.6.3.11, 3.6.3.12, 3.6.3.14, 3.6.3.15, 3.6.3.16, 3.6.3.17, 3.6.3.18, 3.6.3.19, 3.6.3.2, 3.6.3.20, 3.6.3.21, 3.6.3.22, 3.6.3.23, 3.6.3.24, 3.6.3.25, 3.6.3.26, 3.6.3.27, 3.6.3.28, 3.6.3.29, 3.6.3.3, 3.6.3.30, 3.6.3.31, 3.6.3.32, 3.6.3.33, 3.6.3.34, 3.6.3.35, 3.6.3.36, 3.6.3.37, 3.6.3.38, 3.6.3.39, 3.6.3.4, 3.6.3.40, 3.6.3.41, 3.6.3.42, 3.6.3.43, 3.6.3.44, 3.6.3.46, 3.6.3.47, 3.6.3.48, 3.6.3.49, 3.6.3.5, 3.6.3.50, 3.6.3.51, 3.6.3.52, 3.6.3.53, 3.6.3.54, 3.6.3.6, 3.6.3.7, 3.6.3.8, 3.6.3.9, 3.6.4.1, 3.6.4.10, 3.6.4.11, 3.6.4.12, 3.6.4.13, 3.6.4.2, 3.6.4.3, 3.6.4.4, 3.6.4.5, 3.6.4.6, 3.6.4.7, 3.6.4.8, 3.6.4.9), encoded by k141_23_84 or k141_49_41.
- ATP + H2O -> ADP + H+ + Phosphate in the cytosol. ATP maintenance requirement (EC 3.6.1.15, 3.6.1.3, 3.6.1.5), no gene assigned.
Subsystem: Biomass and maintenance functions

- ATP [cytosol] + H2O [cytosol] + Ornithine [extracellular space] -> ADP [cytosol] + H+ [cytosol] + Ornithine [cytosol] + Phosphate [cytosol]. Ornithine transport via ABC system (EC 3.6.3.21), encoded by k141_50_18.
Subsystem: ORN transport

- 2-Oxoglutarate + Pyridoxamine 5'-phosphate -> D-Glutamate + Pyridoxal 5'-phosphate in the cytosol. P52O, no gene assigned.
Subsystem: Vitamin B6 metabolism

- ATP + Bicarbonate + Pyruvate -> ADP + H+ + Oxaloacetate + Phosphate in the cytosol. Pyruvate carboxylase (EC 6.4.1.1), encoded by k141_139_17 or k141_139_19.
- Dihydrolipoamide + NAD+ -> H+ + Lipoamide + NADH in the cytosol. Pyruvate dehydrogenase (dihydrolipoamide dehydrogenase) reversible (EC 1.8.1.4), encoded by k141_174_65 or k141_18_210 or k141_25_18.
Subsystem: TCA cycle

- CoA + FMN C17H19N4O9P + H+ + Pyruvate -> Acetyl-CoA + CO2 + Reduced FMN in the cytosol. PDH2, no gene assigned.
Subsystem: Glycolysis

- H+ + Lipoamide + Pyruvate -> S-Acetyldihydrolipoamide + CO2 in the cytosol. Pyruvate dehydrogenase (lipoamide) (EC 1.2.4.1), encoded by k141_18_212 or k141_25_21 or (k141_18_210 and k141_25_21).
- S-Acetyldihydrolipoamide + CoA <-> Acetyl-CoA + Dihydrolipoamide in the cytosol. Pyruvate dehydrogenase (dihydrolipoamide) reversible (EC 2.3.1.12, 2.3.1.168), encoded by k141_25_21.
Subsystem: Gluconeogenesis

- H2O + Phenethylamine + Pyrroloquinoline-quinone -> Ammonium + Phenylacetaldehyde + Reduced pyrroloquinoline-quinone in the periplasm. Phenethylamine pqq  oxidoreductase  deaminating, no gene assigned.
Subsystem: Aromatic Compounds Degradation, Phenylacetyl CoA Catabolom

- Bicarbonate + Phosphoenolpyruvate -> Oxaloacetate + Phosphate in the cytosol. Phosphoenolpyruvate carboxylase, encoded by k141_171_82.
Subsystem: Pyruvate metabolism/TCA Reactions

- D-4'-Phosphopantothenate + ATP + L-Cysteine -> N-((R)-4-Phosphopantothenoyl)-L-cysteine + AMP + H+ + Diphosphate in the cytosol. 4'-Phosphopantothenate:L-cysteine ligase (EC 6.3.2.5), encoded by k141_18_39.
Subsystem: CoA Biosynthesis

- Alpha-D-Ribose 5-phosphate + Uracil -> H2O + Pseudouridine 5 phosphate in the cytosol. Pseudouridylate synthase, encoded by k141_139_160 or k141_174_31.
Subsystem: Translation

- H2O + Raffinose -> D-Fructose + Melibiose in the cytosol. Raffinose hydrolyzing enzyme (EC 3.2.1.26), encoded by k141_158_20 or k141_23_25.
Subsystem: Raffinose Metabolism

- H2O + Raffinose -> D-Fructose + Melibiose in the periplasm. Raffinose hydrolase (EC 3.2.1.26), encoded by k141_158_20.
Subsystem: Alternate Carbon source

- 2 H+ + 2 Superoxide anion -> Hydrogen peroxide + O2 in the cytosol. Superoxide dismutase (EC 1.15.1.1), encoded by k141_171_80.
Subsystem: ROS Detoxification

- H+ + NADPH + Succinyl-CoA <-> CoA + NADP+ + Succinic semialdehyde in the cytosol. Succinyl-coA reductase (NADPH) (EC 1.2.1.76), encoded by k141_171_52 or k141_88_12.
Subsystem: Oxidoreduction of electron transfer metabolites

- L-Malate [cytosol] + Succinate [extracellular space] <-> L-Malate [extracellular space] + Succinate [cytosol]. SUCMALt, no gene assigned.
Subsystem: MAL transport

- 3 H2O + Hydrogen sulfide + 3 NADP+ <-> 5 H+ + 3 NADPH + Sulfite in the cytosol. Sulfite reductase  NADPH2 (EC 1.8.1.2), no gene assigned.
Subsystem: Phosphate and sulfur

- H2O + Thiamin monophosphate -> Phosphate + Thiamin in the cytosol. Thiamin phosphatase (EC 3.1.3.2), no gene assigned.
- ATP + Thiamin -> AMP + H+ + Thiamine diphosphate in the cytosol. Thiamine diphosphokinase (EC 2.7.6.2), encoded by k141_23_82.
Subsystem: Thiamine metabolism

- 2-Oxoglutarate + L-Tryptophan <-> L-Glutamate + Indolepyruvate in the cytosol. Tryptophan transaminase (EC 2.6.1.27), encoded by k141_170_31 or k141_18_57.
Subsystem: Tryptophan metabolism

- H2O + UDP-N-acetyl-D-glucosamine <-> N-Acetyl-D-mannosamine + H+ + UDP in the cytosol. UDP-N-acetyl-D-glucosamine 2-epimerase (Hydrolysis) (EC 3.2.1.183, 5.1.3.14, 5.1.3.7), encoded by k141_143_2 or k141_171_74 or k141_68_3.
- UDP-N-acetyl-D-glucosamine <-> UDP-N-acetyl-D-galactosamine in the cytosol. UDP-N-acetylglucosamine 4-epimerase (EC 5.1.3.2, 5.1.3.7), encoded by k141_158_103.
Subsystem: Aminosugar metabolism

- H+ + NADH + UDP-N-acetyl-3-O-(1-carboxyvinyl)-D-glucosamine -> NAD+ + UDP-N-acetylmuramate in the cytosol. UAGHD, encoded by k141_46_24.
Subsystem: Amino sugar and nucleotide sugar metabolism

- Undecaprenyl-diphospho-N-acetylmuramoyl-L-alanyl-gamma-D-glutamyl-L-lysyl-D-alanyl-D-alanine + UDP-N-acetyl-D-glucosamine -> H+ + Undecaprenyl-diphospho-N-acetylmuramoyl-(N-acetylglucosamine)-L-alanyl-gamma-D-glutamyl-L-lysyl-D-alanyl-D-alanine + UDP in the cytosol. UDP-N-acetylglucosamine-N-acetylmuramyl-(pentapeptide)pyrophosphoryl-undecaprenol N-acetylglucosamine transferase (EC 2.4.1.227), no gene assigned.
Subsystem: Peptidoglycan Metabolism

- H2O + 2 H+ + Urea -> CO2 + 2 Ammonium in the cytosol. Urease (EC 3.5.1.5), encoded by (k141_141_141 and k141_141_142 and k141_141_143) or (k141_141_142 and k141_141_143 and k141_141_146) or (k141_141_144 and k141_141_145 and k141_141_146) or (k141_141_141 and k141_141_142 and k141_141_143 and k141_141_146).
Subsystem: UREA CYCLE

- Zinc [extracellular space] -> Zinc [cytosol]. Cation Diffusion Facilitator (Cdf) Tcdb:2.A.4.2.3, encoded by k141_18_219 or k141_23_38.
Subsystem: Channel-type facilitator